One subsystem of phaeogem Ectocarpus sp6 SP, a genome-scale metabolic model of Ectocarpus: 3 reactions and 4 genes.

1. S-(hydroxymethyl)glutathione synthase
   formaldehyde + glutathione => S-(hydroxymethyl)glutathione  (cytosol)

2. S-(hydroxymethyl)glutathione dehydrogenase
   S-(hydroxymethyl)glutathione + NAD(P)+ => S-formylglutathione + NAD(P)H + H+  (cytosol)
   Genes: (Ecto_sp6_S_contig309_9354_1 and Ecto_sp6_S_contig83_17520_1) or (Ecto_sp6_S_contig5_13183_1)

3. S-Formylglutathione hydrolase
   S-formylglutathione + H2O => formate + glutathione + H+  (cytosol)
   Genes: (Ecto_sp6_S_contig57_14274_1) or (Ecto_sp6_S_contig309_9354_1 and Ecto_sp6_S_contig83_17520_1)

Genes: Ecto_sp6_S_contig309_9354_1, Ecto_sp6_S_contig83_17520_1, Ecto_sp6_S_contig5_13183_1, Ecto_sp6_S_contig57_14274_1

Subsystem: formaldehyde oxidation II (glutathione-dependent)